One subsystem of Path2Models BMID000000142295, a genome-scale metabolic model of Helicobacter cetorum (strain ATCC BAA-429 / MIT 00-7128): 1 reaction and 1 gene.
The model assigns no subsystems; reactions are grouped by the KEGG pathway of their KEGG reaction, so a group may be only a fragment of its pathway. Arrows are two-way because the pipeline did not curate directions.

reaction | equation | compartment | EC | gene rule | PMID
D-glyceraldehyde-3-phosphate aldose-ketose-isomerase | glycerone phosphate ⇌ D-glyceraldehyde 3-phosphate | intracellular | 5.3.1.1 | HCW_02990 | -

Subsystem: Inositol phosphate metabolism